One subsystem of Path2Models BMID000000142020, a genome-scale metabolic model of Taylorella equigenitalis (strain MCE9): 5 reactions and 11 genes.
The model assigns no subsystems; reactions are grouped by the KEGG pathway of their KEGG reaction, so a group may be only a fragment of its pathway. Arrows are two-way because the pipeline did not curate directions.

reaction | equation | compartment | EC | gene rule | PMID
D-Glyceraldehyde:NAD+ oxidoreductase | H2O + D-glyceraldehyde + NAD(+) <=> 2 H(+) + NADH(2-) + D-glycerate | intracellular | 1.2.1.3 | TEQUI_0018 | -
acyl-CoA:1-acyl-sn-glycerol-3-phosphate 2-O-acyltransferase | a 1,2-diacylglycerol-3-phosphate + CoA <=> 1-acyl-sn-glycerol 3-phosphate + acyl-CoA | intracellular | 2.3.1.51 | TEQUI_0321 or TEQUI_0414 or MetaCyc_GHXS_321_MONOMER or MetaCyc_GHXS_414_MONOMER | -
acyl-CoA:sn-glycerol-3-phosphate 1-O-acyltransferase | CoA + 1-acyl-sn-glycerol 3-phosphate <=> acyl-CoA + sn-glycerol 3-phosphate(2-) | intracellular | 2.3.1.15 | TEQUI_1096 or TEQUI_1555 or MetaCyc_GHXS_1555_MONOMER | -
ATP:1,2-diacylglycerol 3-phosphotransferase | H(+) + a 1,2-diacylglycerol-3-phosphate + ADP <=> ATP + 1,2-diacyl-sn-glycerol | intracellular | 2.7.1.107 | TEQUI_0972 or MetaCyc_GHXS_972_MONOMER | -
1,2-diacyl-sn-glycerol 3-phosphate phosphohydrolase | 1,2-diacyl-sn-glycerol + phosphate <=> a 1,2-diacylglycerol-3-phosphate + H2O | intracellular | 3.1.3.4, 3.1.3.81 | TEQUI_0972 or MetaCyc_GHXS_1220_MONOMER | -

Genes: TEQUI_0321, TEQUI_0414, MetaCyc_GHXS_321_MONOMER, MetaCyc_GHXS_414_MONOMER, TEQUI_1096, TEQUI_1555, MetaCyc_GHXS_1555_MONOMER, TEQUI_0018, TEQUI_0972, MetaCyc_GHXS_972_MONOMER, MetaCyc_GHXS_1220_MONOMER

Subsystem: Glycerolipid metabolism